One subsystem of 33031.0 (lanl/friendlyNets), a genome-scale metabolic model of Peptoniphilus lacrimalis: 3 reactions.
The model file names no subsystems; reactions are grouped by the subsystem or pathway that their identifiers have in BiGG, VMH, KEGG or MetaCyc, so a group may be only a fragment of its pathway.

1. 1,4-dihydroxy-2-naphthoate octaprenyltransferase, EC 2.5.1.74
   1-4-Dihydroxy-2-naphthoate + Farnesylfarnesylgeraniol -> CO2 + PPi + 2-Demethylmenaquinol 8  (cytosol)

2. S-adenosylmethione:2-demthylmenaquinole methyltransferase (menaquinone 8), EC 2.1.1.163
   S-Adenosyl-L-methionine + 2-Demethylmenaquinol 8 -> S-Adenosyl-homocysteine + H+ + Menaquinol 8  (cytosol)

3. 5-demethylubiquinone-8 methyltransferase, EC 2.1.1.64
   S-Adenosyl-L-methionine + 2-Octaprenyl-3-methyl-5-hydroxy-6-methoxy-1,4-benzoquinone -> S-Adenosyl-homocysteine + H+ + Ubiquinol-8  (cytosol)

Subsystem: superpathway of chorismate metabolism